One subsystem of halo_metacyc_kegg (Halo-GEM), a genome-scale metabolic model of an organism that the file does not name: 5 reactions and 4 genes.

reaction | equation | compartment | EC | gene rule | PMID
rxn07649 | Phosphatidylcholine + H2O <-> 1-Acyl-sn-glycero-3-phosphocholine + alpha-linolenate | system | 3.1.1.4 | TD01GL001207 | -
rxn07650 | Phosphatidylcholine + H2O <-> 2-Acyl-sn-glycero-3-phosphocholine + alpha-linolenate | system | 3.1.1.32 | TD01GL001207 | -
rxn07681 | acetyl-CoA + OPC6-CoA <-> 3-Oxo-OPC8-CoA + coenzyme A | system | 2.3.1.16 | TD01GL001318 or TD01GL001328 or TD01GL000275 | -
rxn07685 | acetyl-CoA + OPC4-CoA <-> 3-Oxo-OPC6-CoA + coenzyme A | system | 2.3.1.16 | TD01GL001318 or TD01GL001328 or TD01GL000275 | -
rxn07689 | acetyl-CoA + (+)-7-Isojasmonic acid CoA <-> 3-Oxo-OPC4-CoA + coenzyme A | system | 2.3.1.16 | TD01GL001318 or TD01GL001328 or TD01GL000275 | -

Subsystem: alpha-Linolenic acid metabolism